One subsystem of Lachnobacterium_bovis_NK4B19_[LacbovNK4B19_FD]-draft (thh32/MiMiC2), a genome-scale metabolic model of Lachnobacterium bovis NK4B19: 3 reactions and 1 gene.

1. L-Glutamate:ammonia ligase (ADP-forming), EC 6.3.1.2
   ATP + L-Glutamate + NH3 => Phosphate + H+ + ADP + L-Glutamine  (cytosol)
   Genes: scaffold00014_12267_13562

2. glutamine synthetase, putative, EC 6.3.1.2
   ATP + NH3 + Undecaprenyl-diphospho-N-acetylmuramoyl-(N-acetylglucosamine)-L-alanyl-D-glutamyl-L-lysyl-D-alanyl-D-alanine => Phosphate + H+ + ADP + Undecaprenyl-diphospho-N-acetylmuramoyl-(N-acetylglucosamine)-L-alanyl-D-glutaminyl-L-lysyl-D-alanyl-D-alanine  (cytosol)
   Genes: scaffold00014_12267_13562

3. glutamine synthetase, putative, EC 6.3.1.2
   ATP + NH3 + Undecaprenyl-diphospho-N-acetylmuramoyl--N-acetylglucosamine-L-ala-D-glu-meso-2-6-diaminopimeloyl-D-ala-D-ala => Phosphate + H+ + ADP + Undecaprenyl-diphospho-N-acetylmuramoyl-(N-acetylglucosamine)-L-alanyl-D-glutaminyl-meso-2,6-diaminopimeloyl-D-alanyl-D-alanine  (cytosol)
   Genes: scaffold00014_12267_13562

Subsystem: L-glutamine biosynthesis I